Pyruvate metabolism in an organism or community that the file does not name
Subsystem of SRR9219827.asm1 (Gibbons-Lab/2021_microbiome_course_data), a genome-scale metabolic model of an organism or community that the file does not name. It holds 12 reactions and 13 genes.
The model file names no subsystems; reactions are grouped by the subsystem or pathway that their identifiers have in BiGG, VMH, KEGG or MetaCyc, so a group may be only a fragment of its pathway.

1. Acetate kinase, EC 2.7.2.1, 2.7.2.15
   Acetate + ATP ⇌ Acetyl phosphate + ADP  (cytosol)
   Genes: k141_29_254 or k141_29_69

2. Phosphotransacetylase, EC 2.3.1.8
   Acetyl-CoA + Phosphate ⇌ Acetyl phosphate + CoA  (cytosol)
   Genes: k141_29_253

3. Alcohol dehydrogenase (L-lactaldehyde), EC 1.1.1.21, 1.1.1.6, 1.1.1.78
   L-Lactaldehyde + NAD+ ⇌ H+ + Methylglyoxal + NADH  (cytosol)
   Genes: k141_29_383

4. Aldose reductase (acetol)
   Acetol cytosol + H+ + NADPH → (S)-Propane-1,2-diol + NADP+  (cytosol)
   Genes: k141_27_5 or k141_33_261

5. Lactate racemase, EC 5.1.2.1
   L-Lactate ⇌ D-Lactate  (cytosol)
   Genes: k141_23_146

6. D-lactate dehydrogenase, EC 1.1.1.28
   D-Lactate + NAD+ ⇌ H+ + NADH + Pyruvate  (cytosol)
   Genes: k141_33_249

7. Pyruvate formate lyase, EC 2.3.1.54
   CoA + Pyruvate → Acetyl-CoA + Formate  (cytosol)
   Genes: k141_23_17 or (k141_23_16 and k141_23_17)

8. Acetaldehyde dehydrogenase (acetylating), EC 1.2.1.10
   Acetaldehyde + CoA + NAD+ ⇌ Acetyl-CoA + H+ + NADH  (cytosol)
   Genes: k141_29_59 or k141_33_261

9. Pyruvate flavodoxin oxidoreductase, EC 1.2.7.-, 1.2.7.1
   CoA + Flavodoxin (oxidized) - obsolete + H+ + Pyruvate → Acetyl-CoA + CO2 + Flavodoxin (reduced) - obsolete  (cytosol)

10. Sodium transport out via ABC system, EC 3.6.3.15, 3.6.3.7
   ATP [cytosol] + H2O [cytosol] + Sodium [cytosol] → ADP [cytosol] + H+ [cytosol] + Sodium [extracellular space] + Phosphate [cytosol]
   Genes: k141_23_76

11. Alcohol dehydrogenase  reverse rxn  acetaldehyde   ethanol, EC 1.1.1.1, 1.1.1.71
   Acetaldehyde + H+ + NADH ⇌ Ethanol + NAD+  (cytosol)
   Genes: k141_29_383 or k141_33_348

12. Alcohol dehydrogenase (ethanol), EC 1.1.1.1, 1.1.1.71
   Ethanol + NAD+ ⇌ Acetaldehyde + H+ + NADH  (cytosol)
   Genes: k141_29_383 or k141_29_59 or k141_33_261 or k141_33_348

Genes: k141_29_59, k141_33_261, k141_29_254, k141_29_69, k141_29_383, k141_33_348, k141_27_5, k141_33_249, k141_23_146, k141_23_76, k141_23_17, k141_23_16, k141_29_253